One subsystem of AGORA2 Escherichia coli 97 0264, a genome-scale metabolic model of Escherichia coli 97 0264, version 2.01: 29 reactions and 19 genes.

- 2-Octaprenyl-3-methyl-6-methoxy-1,4-benzoquinone + Nicotinamide adenine dinucleotide phosphate - reduced + O2 -> Water + Nicotinamide adenine dinucleotide phosphate + 2-Octaprenyl-3-methyl-5-hydroxy-6-methoxy-1,4-benzoquinone in the cytosol. oxidoreductase (EC 1.14.13.-), encoded by 869676.4.360_16.peg. MetaNetX MNXR60025.
- S-Adenosyl-L-methionine + 2-Octaprenyl-3-methyl-5-hydroxy-6-methoxy-1,4-benzoquinone <-> S-Adenosyl-L-homocysteine + Ubiquinone-8 in the cytosol. 3-demethylubiquinone-9 3-o-methyltransferase (EC 2.1.1.64), encoded by 869676.4.2675_11.peg or 869676.4.2675_11.peg or 869676.4.4475_11.peg or 869676.4.4475_11.peg. MetaNetX MNXR85363.
- S-Adenosyl-L-homocysteine + Menaquinol 7 + Nicotinamide adenine dinucleotide phosphate -> 2-Demethylmenaquinone 7 + S-Adenosyl-L-methionine + Nicotinamide adenine dinucleotide phosphate - reduced in the cytosol. S-adenosylmethione,2-demthylmenaquinone methyltransferase (menaquinone 7), no gene assigned. MetaNetX MNXR93929.
- 2-Demethylmenaquinone 7 + Carbon dioxide + Nicotinamide adenine dinucleotide - reduced + Diphosphate -> 1,4-Dihydroxy-2-naphthoate + all-trans-Heptaprenyl diphosphate + Nicotinamide adenine dinucleotide in the cytosol. 1,4-dihydroxy-2-naphthoate polyprenyltransferase (EC 2.5.1.74), no gene assigned. MetaNetX MNXR79883.
- 1,4-Dihydroxy-2-naphthoate + Phytyl diphosphate <-> Carbon dioxide + Demethylphylloquinone + proton + Diphosphate in the cytosol. 1,4-dihydroxy-2-naphthoate octaprenyltransferase (EC 2.5.1.74), encoded by WP_001307494.1. MetaNetX MNXR74896.
- 1,4-Dihydroxy-2-naphthoate + all-trans-Octaprenyl diphosphate -> 2-Demethylmenaquinone 8 + Carbon dioxide + proton + Diphosphate in the cytosol. 1,4-dihydroxy-2-naphthoate octaprenyltransferase, encoded by 869676.4.4983.peg.
- 2-Demethylmenaquinone 8 + S-Adenosyl-L-methionine <-> S-Adenosyl-L-homocysteine + proton + Menaquinone 8 in the cytosol. S-adenosylmethione:2-demthylmenaquinone methyltransferase (menaquinone 8), encoded by 869676.4.5082.peg. MetaNetX MNXR68360.
- 1,4-Dihydroxy-2-naphthoate + proton + all-trans-Octaprenyl diphosphate -> 2-Demethylmenaquinol 8 + Carbon dioxide + Diphosphate in the cytosol. 1,4-dihydroxy-2-naphthoate octaprenyltransferase (EC 2.5.1.74), encoded by WP_001307494.1. MetaNetX MNXR55224.
- 2-Demethylmenaquinol 8 + S-Adenosyl-L-methionine -> S-Adenosyl-L-homocysteine + proton + Menaquinol 8 in the cytosol. S-adenosylmethione:2-demthylmenaquinole methyltransferase (menaquinone 8) (EC 2.1.1.163), no gene assigned. MetaNetX MNXR710.
- 2-Octaprenyl-3-methyl-5-hydroxy-6-methoxy-1,4-benzoquinol + S-Adenosyl-L-methionine -> S-Adenosyl-L-homocysteine + proton + Ubiquinol-8 in the cytosol. 3-Dimethylubiquinonol 3-methyltransferase (EC 2.1.1.64), no gene assigned. MetaNetX MNXR1632.
- 2-Octaprenyl-6-hydroxyphenol + S-Adenosyl-L-methionine -> 2-Octaprenyl-6-methoxyphenol + S-Adenosyl-L-homocysteine + proton in the cytosol. 2-octaprenyl-6-hydroxyphenol methylase (EC 2.1.1.222, 2.1.1.64), encoded by 869676.4.2675_11.peg or 869676.4.2675_11.peg or 869676.4.4475_11.peg or 869676.4.4475_11.peg. MetaNetX MNXR3953.
- 2-Octaprenyl-6-methoxyphenol + O2 -> 2-Octaprenyl-6-methoxy-1,4-benzoquinone + Water in the cytosol. 2-octaprenyl-6-methoxyphenol hydroxylase (EC 1.14.13.-), encoded by 869676.4.1266.peg. MetaNetX MNXR80794.
- 2-Octaprenyl-6-methoxyphenol + 2 ATP + 3 Water + Nicotinamide adenine dinucleotide -> 2-Octaprenyl-6-methoxy-1,4-benzoquinol + 2 ADP + 3 proton + Nicotinamide adenine dinucleotide - reduced + 2 hydrogenphosphate in the cytosol. 2-octaprenyl-6-methoxyphenol hydroxylase (anaerobic) (EC 1.14.13.-), no gene assigned.
- 2-Octaprenyl-6-methoxy-1,4-benzoquinol + S-Adenosyl-L-methionine -> 2-Octaprenyl-3-methyl-6-methoxy- 1,4-benzoquinol + S-Adenosyl-L-homocysteine + proton in the cytosol. 2-Octaprenyl-6-methoxy-benzoquinol methylase (EC 2.1.1.201), no gene assigned. MetaNetX MNXR69584.
- 2-Octaprenyl-3-methyl-6-methoxy- 1,4-benzoquinol + 2 ATP + 3 Water + Nicotinamide adenine dinucleotide -> 2-Octaprenyl-3-methyl-5-hydroxy-6-methoxy-1,4-benzoquinol + 2 ADP + 3 proton + Nicotinamide adenine dinucleotide - reduced + 2 hydrogenphosphate in the cytosol. 2-Octaprenyl-3-methyl-6-methoxy-1,4-benzoquinol hydroxylase (anaerobic) (EC 1.14.13.-), no gene assigned. MetaNetX MNXR69587.
- chorismate -> 4-hydroxybenzoate + Pyruvate in the cytosol. Chorismate pyruvate lyase (EC 4.1.3.40), encoded by 869676.4.4872_1.peg. MetaNetX MNXR1161.
- 4-hydroxybenzoate + all-trans-Octaprenyl diphosphate -> 3-Octaprenyl-4-hydroxybenzoate + Diphosphate in the cytosol. Hydroxybenzoate octaprenyltransferase (EC 2.5.1.39), encoded by 869676.4.4871_4.peg. MetaNetX MNXR55621.
- 3-Octaprenyl-4-hydroxybenzoate + proton -> 2-Octaprenylphenol + Carbon dioxide in the cytosol. Octaprenyl-hydroxybenzoate decarboxylase (EC 4.1.1.-), encoded by 869676.4.5074_6.peg. MetaNetX MNXR3978.
- 2-Octaprenylphenol + proton + Nicotinamide adenine dinucleotide phosphate - reduced + O2 -> 2-Octaprenyl-6-hydroxyphenol + Water + Nicotinamide adenine dinucleotide phosphate in the cytosol. R04987 (EC 1.14.13.-), encoded by 869676.4.1265.peg. MetaNetX MNXR15867.
- 2-Octaprenylphenol + 2 ATP + 3 Water + Nicotinamide adenine dinucleotide -> 2-Octaprenyl-6-hydroxyphenol + 2 ADP + 3 proton + Nicotinamide adenine dinucleotide - reduced + 2 hydrogenphosphate in the cytosol. 2-Octaprenylphenol hydroxylase (anaerobic), no gene assigned. MetaNetX MNXR3981.
- 2-Oxoglutarate + proton + Isochorismate <-> 2-Succinyl-6-hydroxy-2,4-cyclohexadiene-1-carboxylate + Carbon dioxide + Pyruvate in the cytosol. 2 succinyl 6 hydroxy 2 4 cyclohexadiene 1 carboxylate synthase (EC 4.2.99.20, 2.2.1.9), no gene assigned. MetaNetX MNXR27537.
- 2-Succinyl-6-hydroxy-2,4-cyclohexadiene-1-carboxylate -> Water + o-Succinylbenzoate in the cytosol. O-succinylbenzoate-CoA synthase (EC 4.2.1.-), encoded by 869676.4.2648.peg. MetaNetX MNXR4945.
- ATP + Coenzyme A + o-Succinylbenzoate -> AMP + Diphosphate + O-Succinylbenzoyl-CoA in the cytosol. o-succinylbenzoate-CoA ligase (EC 6.2.1.26), encoded by 869676.4.2649.peg. MetaNetX MNXR4944.
- proton + O-Succinylbenzoyl-CoA -> 1,4-Dihydroxy-2-naphthoyl-CoA + Water in the cytosol. 1,4-dihydroxy-2-naphthoyl-CoA synthase, encoded by EC970264_RS02155.
- 1,4-Dihydroxy-2-naphthoyl-CoA + Water -> Coenzyme A + 1,4-Dihydroxy-2-naphthoate + proton in the cytosol. 1,4-dihydroxy-2-naphthoyl-CoA hydrolase, encoded by 869676.4.3250.peg.
- O-Succinylbenzoyl-CoA -> Coenzyme A + 1,4-Dihydroxy-2-naphthoate in the cytosol. naphthoate synthase (EC 4.1.3.36), encoded by 869676.4.2647.peg. MetaNetX MNXR3857.
- chorismate <-> Isochorismate in the cytosol. isochorismate synthase (EC 5.4.99.6), encoded by 869676.4.2644.peg. MetaNetX MNXR3070.
- 2-Oxoglutarate + proton + Isochorismate -> 2-Succinyl-5-enolpyruvyl-6-hydroxy-3-cyclohexene-1-carboxylate + Carbon dioxide in the cytosol. 2-succinyl-5-enolpyruvyl-6-hydroxy-3-cyclohexene-1-carboxylic-acid synthase (EC 2.2.1.9), encoded by 869676.4.2645.peg. MetaNetX MNXR57284.
- 2-Succinyl-5-enolpyruvyl-6-hydroxy-3-cyclohexene-1-carboxylate -> 2-Succinyl-6-hydroxy-2,4-cyclohexadiene-1-carboxylate + Pyruvate in the cytosol. 2-succinyl-6-hydroxy-2,4-cyclohexadiene-1-carboxylate synthase (EC 4.2.99.20), encoded by 869676.4.2646.peg. MetaNetX MNXR57288.

Genes: 869676.4.360_16.peg, 869676.4.1266.peg, 869676.4.5082.peg, 869676.4.4872_1.peg, WP_001307494.1, 869676.4.4983.peg, EC970264_RS02155, 869676.4.2675_11.peg, 869676.4.4475_11.peg, 869676.4.4871_4.peg, 869676.4.2644.peg, 869676.4.3250.peg, 869676.4.1265.peg, 869676.4.2647.peg, 869676.4.5074_6.peg, 869676.4.2645.peg, 869676.4.2646.peg, 869676.4.2649.peg, 869676.4.2648.peg

Subsystem: Ubiquinone and other terpenoid-quinone biosynthesis